One subsystem of model (SysBioChalmers/EnzymeConstrained_humanModels), a genome-scale metabolic model of Homo sapiens: 15 reactions and 13 genes.

1. HMR_2441, EC 1.11.1.9
   13(S)-HPODE + H+ + NADPH => 13(S)-HODE + H2O + NADP+  (cytosol)
   Genes: GPX7 or PRDX6 or GPX8 or GPX4 or GPX3 or GPX1

2. HMR_2455, EC 1.14.14.1
   H+ + linoleate + NADPH + O2 => 9(10)-EpOME + H2O + NADP+  (cytosol)
   Genes: CYP2J2 or CYP2U1 or CYP2S1 or CYP4F11

3. HMR_2459, EC 3.3.2.9, 3.3.2.10
   9(10)-EpOME + H2O <=> 9,10-hydroxyoctadec-12(Z)-enoate  (cytosol)
   Genes: EPHX2 or EPHX1
   Evidence: PMID 10933884

4. HMR_2463, EC 2.4.1.17
   10-hydroxy-octadec-(12Z)-enoate-9-beta-D-glucuronide + H+ + UDP <=> 9,10-hydroxyoctadec-12(Z)-enoate + UDP-glucuronate  (cytosol)
   Genes: UGT2B7
   Evidence: PMID 10933884

5. HMR_2467, EC 2.4.1.17
   12,13-hydroxyoctadec-9(z)-enoate + UDP-glucuronate <=> 12-hydroxy-13-O-D-glucuronoside-octadec-(9Z)-enoate + H+ + UDP  (cytosol)
   Genes: UGT2B7
   Evidence: PMID 10933884

6. HMR_2469, EC 2.4.1.17
   12,13-hydroxyoctadec-9(z)-enoate + UDP-glucuronate <=> 12-O-D-glucuronoside-13-hydroxyoctadec-(9Z)-enoate + H+ + UDP  (cytosol)
   Genes: UGT2B7
   Evidence: PMID 10933884

7. HMR_2456, EC 1.14.14.1
   H+ + linoleate + NADPH + O2 => 9(10)-EpOME + H2O + NADP+  (endoplasmic reticulum)
   Genes: CYP2J2 or CYP2U1 or CYP2S1 or CYP4F11

8. HMR_2460, EC 3.3.2.9, 3.3.2.10
   9(10)-EpOME + H2O <=> 9,10-hydroxyoctadec-12(Z)-enoate  (endoplasmic reticulum)
   Genes: EPHX2 or EPHX1
   Evidence: PMID 10933884

9. HMR_2464, EC 2.4.1.17
   9,10-hydroxyoctadec-12(Z)-enoate + UDP-glucuronate => 10-hydroxy-octadec-(12Z)-enoate-9-beta-D-glucuronide + H+ + UDP  (endoplasmic reticulum)
   Genes: UGT2B7
   Evidence: PMID 10933884

10. Unspecific Monooxygenase, EC 1.14.14.1
   H+ + linoleate + NADPH + O2 => 12(13)-EpOME + H2O + NADP+  (cytosol)
   Genes: CYP2J2 or CYP2U1 or CYP2S1 or CYP4F11

11. HMR_2465, EC 3.3.2.9, 3.3.2.10
   12(13)-EpOME + H2O <=> 12,13-hydroxyoctadec-9(z)-enoate  (cytosol)
   Genes: EPHX2 or EPHX1
   Evidence: PMID 10933884

12. HMR_2458, EC 1.14.14.1
   H+ + linoleate + NADPH + O2 => 12(13)-EpOME + H2O + NADP+  (endoplasmic reticulum)
   Genes: CYP2J2 or CYP2U1 or CYP2S1 or CYP4F11

13. HMR_2466, EC 3.3.2.9, 3.3.2.10
   12(13)-EpOME + H2O <=> 12,13-hydroxyoctadec-9(z)-enoate  (endoplasmic reticulum)
   Genes: EPHX2 or EPHX1
   Evidence: PMID 10933884

14. HMR_2468, EC 2.4.1.17
   12,13-hydroxyoctadec-9(z)-enoate + UDP-glucuronate => 12-hydroxy-13-O-D-glucuronoside-octadec-(9Z)-enoate + H+ + UDP  (endoplasmic reticulum)
   Genes: UGT2B7
   Evidence: PMID 10933884

15. HMR_2470, EC 2.4.1.17
   12,13-hydroxyoctadec-9(z)-enoate + UDP-glucuronate => 12-O-D-glucuronoside-13-hydroxyoctadec-(9Z)-enoate + H+ + UDP  (endoplasmic reticulum)
   Genes: UGT2B7
   Evidence: PMID 10933884

Genes: GPX7, PRDX6, GPX8, GPX4, GPX3, GPX1, CYP2J2, CYP2U1, CYP2S1, CYP4F11, EPHX2, EPHX1, UGT2B7

Subsystem: Linoleate metabolism